Cysteine and methionine metabolism in Staphylococcus aureus subsp. aureus MSHR1132
Subsystem of Path2Models BMID000000141448, a genome-scale metabolic model of Staphylococcus aureus subsp. aureus MSHR1132. It holds 20 reactions and 19 genes.
The model assigns no subsystems; reactions are grouped by the KEGG pathway of their KEGG reaction, so a group may be only a fragment of its pathway. Arrows are two-way because the pipeline did not curate directions.

1. ATP:L-aspartate 4-phosphotransferase, EC 2.7.2.4
   ATP + L-aspartate(1-) ⇌ 4-phosphonato-L-aspartic acid(2-) + ADP  (intracellular)
   Genes: SAMSHR1132_RS06140 or SAMSHR1132_RS06470

2. L-Aspartate-4-semialdehyde:NADP+ oxidoreductase (phosphorylating), EC 1.2.1.11
   H(+) + 4-phosphonato-L-aspartic acid(2-) + NADPH ⇌ L-aspartate 4-semialdehyde + NADP(+) + phosphate  (intracellular)
   Genes: SAMSHR1132_RS06475

3. L-Homoserine:NAD+ oxidoreductase, EC 1.1.1.3
   H(+) + NADH(2-) + L-aspartate 4-semialdehyde ⇌ L-homoserine zwitterion + NAD(+)  (intracellular)
   Genes: SAMSHR1132_RS06145

4. L-homoserine:NADP+ oxidoreductase, EC 1.1.1.3
   H(+) + L-aspartate 4-semialdehyde + NADPH ⇌ L-homoserine zwitterion + NADP(+)  (intracellular)
   Genes: SAMSHR1132_RS06145

5. Acetyl-CoA:L-homoserine O-acetyltransferase, EC 2.3.1.31
   CoA + O-acetyl-L-homoserine zwitterion ⇌ acetyl-CoA(4-) + L-homoserine zwitterion  (intracellular)
   Genes: metX

6. acetyl-CoA:L-serine O-acetyltransferase, EC 2.3.1.30
   CoA + O-acetyl-L-serine zwitterion ⇌ acetyl-CoA(4-) + L-serine  (intracellular)
   Genes: cysE

7. L-Serine hydro-lyase, EC 4.3.1.17
   2-aminoacrylic acid + H2O ⇌ L-serine  (intracellular)
   Genes: sdaAA or sdaAB

8. 3-Mercaptolactate:NAD+ oxidoreductase, EC 1.1.1.27
   H(+) + NADH(2-) + 3-mercaptopyruvate ⇌ NAD(+) + 3-Mercaptolactate  (intracellular)
   Genes: SAMSHR1132_RS01070 or SAMSHR1132_RS12810

9. Methylthioadenosine methylthioribohydrolase, EC 3.2.2.16, 3.2.2.9
   adenine + 5-S-methyl-5-thio-alpha-D-ribofuranose ⇌ 5'-S-methyl-5'-thioadenosine + H2O  (intracellular)
   Genes: mtnN

10. L-cystathionine L-homocysteine-lyase (deaminating; pyruvate-forming), EC 4.4.1.8
   H2O + L-cystathionine dizwitterion ⇌ homocysteine zwitterion + NH4(+) + pyruvate  (intracellular)
   Genes: metC

11. 5-Methyltetrahydropteroyltri-L-glutamate:L-homocysteine S-methyltransferase, EC 2.1.1.14
   homocysteine zwitterion + 5-methyltetrahydropteroyltri-L-glutamate(4-) ⇌ tetrahydropteroyltri-L-glutamate(4-) + L-methionine zwitterion  (intracellular)
   Genes: metE or SAMSHR1132_RS01700

12. ATP:L-methionine S-adenosyltransferase, EC 2.5.1.6
   H2O + ATP + L-methionine zwitterion ⇌ diphosphate(3-) + S-adenosyl-L-methionine + phosphate  (intracellular)
   Genes: metK

13. S-Adenosyl-L-methionine:L-homocysteine S-methyltransferase, EC 2.1.1.-, 2.1.1.10
   H(+) + S-adenosyl-L-homocysteine + L-methionine zwitterion ⇌ homocysteine zwitterion + S-adenosyl-L-methionine  (intracellular)
   Genes: SAMSHR1132_RS01700 or metE

14. S-(5-deoxy-D-ribos-5-yl)-L-homocysteine homocysteine-lyase [(4S)-4,5-dihydroxypentan-2,3-dione-forming], EC 4.4.1.21
   homocysteine zwitterion + (S)-4,5-dihydroxypentane-2,3-dione ⇌ S-(5-deoxy-D-ribos-5-yl)-L-homocysteine zwitterion  (intracellular)
   Genes: SAMSHR1132_RS10410

15. S-Adenosyl-L-homocysteine homocysteinylribohydrolase, EC 3.2.2.9
   adenine + S-(5-deoxy-D-ribos-5-yl)-L-homocysteine zwitterion ⇌ S-adenosyl-L-homocysteine + H2O  (intracellular)
   Genes: mtnN

16. 5-Methyltetrahydrofolate:L-homocysteine S-methyltransferase, EC 2.1.1.13, 2.1.1.14
   L-methionine zwitterion + (6S)-5,6,7,8-tetrahydrofolate ⇌ homocysteine zwitterion + 5-methyltetrahydrofolate(2-)  (intracellular)
   Genes: metE or SAMSHR1132_RS01700

17. Trimethylaminoacetate:L-homosysteine S-methyltransferase, EC 2.1.1.5
   homocysteine zwitterion + betaine ⇌ N,N-dimethylglycine zwitterion + L-methionine zwitterion  (intracellular)
   Genes: metE or SAMSHR1132_RS01700

18. L-Cystine L-Cysteine-lyase (deaminating), EC 4.4.1.1, 4.4.1.8
   H2O + L-cystine zwitterion ⇌ NH4(+) + pyruvate + 3-disulfanyl-L-alanine zwitterion  (intracellular)
   Genes: metC

19. L-Cysteine hydrogen-sulfide-lyase (deaminating; pyruvate-forming), EC 4.1.99.1, 4.4.1.1, 4.4.1.8
   H2O + L-cysteine zwitterion ⇌ H(+) + NH4(+) + pyruvate + hydrogen sulfide  (intracellular)
   Genes: metC

20. O3-acetyl-L-serine:hydrogen-sulfide 2-amino-2-carboxyethyltransferase, EC 2.5.1.47, 2.5.1.49, 2.5.1.65, 4.2.99.8
   acetate + L-cysteine zwitterion ⇌ O-acetyl-L-serine zwitterion + hydrogen sulfide  (intracellular)
   Genes: sbnA or SAMSHR1132_RS02090 or cysK